# De Novo Triacylglycerol Biosynthesis TG(18:0/14:1(9Z)/20:2(11Z,14Z)) (SMP0032935, PW033837)

Organism: Homo sapiens
Category: Metabolite Pathway / Metabolic

## Steps
1. NADH + Dihydroxyacetone phosphate + Hydrogen Ion => NAD + Glycerol 3-phosphate; catalyst: Glycerol-3-phosphate dehydrogenase [NAD(+)], cytoplasmic (GPD1)
2. Stearoyl-CoA + Glycerol 3-phosphate => Coenzyme A + LPA(18:0/0:0); catalyst: Glycerol-3-phosphate acyltransferase 1, mitochondrial (GPAM)
3. LPA(18:0/0:0) + Myristoleoyl-CoA => Coenzyme A + PA(18:0/14:1(9Z)); catalyst: 1-acyl-sn-glycerol-3-phosphate acyltransferase alpha (AGPAT1)
4. Water + PA(18:0/14:1(9Z)) => DG(18:0/14:1(9Z)/0:0) + Phosphate; catalyst: Phosphatidate phosphatase LPIN1 (LPIN1)
5. Eicosadienoyl-CoA + DG(18:0/14:1(9Z)/0:0) => TG(18:0/14:1(9Z)/20:2(11Z,14Z)) + Coenzyme A; catalyst: Diacylglycerol O-acyltransferase 1 (DGAT1)

## Linked pathways
Glycolysis via Dihydroxyacetone phosphate

## Proteins
Glycerol-3-phosphate acyltransferase 1, mitochondrial (GPAM, Q9HCL2); Glycerol-3-phosphate dehydrogenase [NAD(+)], cytoplasmic (GPD1, P21695); 1-acyl-sn-glycerol-3-phosphate acyltransferase alpha (AGPAT1, Q99943); Diacylglycerol O-acyltransferase 1 (DGAT1, O75907); Phosphatidate phosphatase LPIN1 (LPIN1, Q14693)

## Metabolites
Coenzyme A; DG(18:0/14:1(9Z)/0:0); Dihydroxyacetone phosphate; Eicosadienoyl-CoA; Glycerol 3-phosphate; Hydrogen Ion; LPA(18:0/0:0); Myristoleoyl-CoA; NAD; NADH; PA(18:0/14:1(9Z)); Phosphate; Stearoyl-CoA; TG(18:0/14:1(9Z)/20:2(11Z,14Z)); Water

## Description
A triglyceride (TG, triacylglycerol, TAG, or triacylglyceride) is an ester derived from glycerol and three fatty acids. Triglycerides are the main constituents of body fat in humans and other animals, as well as vegetable fat. They are also present in the blood to enable the bidirectional transference of adipose fat and blood glucose from the liver, and are a major component of human skin oils. (Wikipedia) De novo biosynthesis of triglycerides is also known as the phosphatidic acid pathway, and it is mainly associated with the liver and adipose tissue. All membrane-localized enzymes are coloured dark green in the image. First, dihydroxyacetone phosphate (or glycerone phosphate) from glycolysis is used by the cytosolic enzyme glycerol-3-phosphate dehydrogenase [NAD(+)] to synthesize sn-glycerol 3-phosphate. Second, the mitochondrial outer membrane enzyme glycerol-3-phosphate acyltransferase esterifies an acyl-group to the sn-1 position of sn-glycerol 3-phosphate to form 1-acyl-sn-glycerol 3-phosphate (lysophosphatidic acid or LPA). The next three steps are localized to the endoplasmic reticulum membrane. The enzyme 1-acyl-sn-glycerol-3-phosphate acyltransferase converts LPA into phosphatidic acid (1,2-diacyl-sn-glycerol 3-phosphate) by esterifying an acyl-group to the sn-2 position of the glycerol backbone. Next, magnesium-dependent phosphatidate phosphatase catalyzes the conversion of phosphatidic acid into diacylglycerol. Last, the enzyme diacylglycerol O-acyltransferase synthesizes triacylglycerol from diacylglycerol and a fatty acyl-CoA.

## References
PMID 18238778, PMID 21873652, PMID 16214399, PMID 8944226, PMID 24549054, PMID 7772607, PMID 14702039, PMID 17974005